A KEGG organism pathway
Organism: Aggregatibacter actinomycetemcomitans D7S-1 (Prokaryotes > Bacteria > other Gammaproteobacteria > Aggregatibacter)
Derived from the reference map by orthology, which does not show that the pathway is active here.

[Reactions]
L-Methionine => S-Adenosyl-L-methionine. Orthophosphate + Diphosphate + S-Adenosyl-L-methionine <=> ATP + L-Methionine + H2O (R00177, EC 2.5.1.6). Catalysed by S-adenosylmethionine synthetase: D7S_01923.
3-Dehydroshikimate => 3,5-Dehydroshikimate. 3-Dehydroshikimate + NADP+ <=> 3,5-Dehydroshikimate + NADPH + H+ (R12885, EC 1.1.1.25). Catalysed by shikimate dehydrogenase: D7S_00947.

Name of this pathway: Biosynthesis of various plant secondary metabolites - Aggregatibacter actinomycetemcomitans D7S-1
KEGG pathway aan00999
Class: Metabolism > Biosynthesis of other secondary metabolites
